One subsystem of 1_base (AuReMe/MeneVal), a genome-scale metabolic model of an organism or community that the file does not name: 5 reactions and 4 genes.

- UDP-α-D-glucuronate + NAD+ -> UDP-β-L-threo-pentapyranos-4-ulose + CO2 + NADH in the cytosol. rxn07473, encoded by c2797.
- UDP-4-amino-4-deoxy-β-L-arabinopyranose + 2-oxoglutarate <-> UDP-β-L-threo-pentapyranos-4-ulose + L-glutamate in the cytosol. rxn07474, encoded by c2795.
- UDP-4-amino-4-deoxy-β-L-arabinopyranose + an N10-formyltetrahydrofolate -> UDP-4-deoxy-4-formamido-β-L-arabinopyranose + a tetrahydrofolate + H+ in the cytosol. rxn07475, encoded by c2797.
- UDP-4-deoxy-4-formamido-β-L-arabinopyranose + di-trans,octa-cis-undecaprenyl phosphate -> 4-deoxy-4-formamido-α-L-arabinopyranosyl ditrans,octacis-undecaprenyl phosphate + UDP in the cytosol. rxn07476, encoded by c2796.
- α-D-Kdo-(2→4)-α-D-Kdo-(2→6)-lipid A (E. coli) + 4-amino-4-deoxy-α-L-arabinopyranosyl ditrans,octacis-undecaprenyl phosphate -> 4'-α-L-Ara4N-α-Kdo-(2→4)-α-Kdo-(2→6)-[P4'-α-L-ara4N]-lipid A + di-trans,octa-cis-undecaprenyl phosphate in the cytosol. 4-amino-4-deoxy-L-arabinose lipid A transferase, encoded by c2799.

Subsystem: polymyxin resistance